Histidine metabolism in Rickettsia japonica
Subsystem of 35790.36 (emmamglass/Bacterial_Pathogens_GENRE_Database), a genome-scale metabolic model of Rickettsia japonica. It holds 3 reactions.
The model file names no subsystems; reactions are grouped by the subsystem or pathway that their identifiers have in BiGG, VMH, KEGG or MetaCyc, so a group may be only a fragment of its pathway.

reaction | equation | compartment | EC | gene rule | PMID
1-(5-phospho-D-ribosyl)-AMP 1,6-hydrolase | H2O + Phosphoribosyl-AMP ⇌ phosphoribosylformiminoaicar-phosphate | cytosol | 3.5.4.19 | - | -
N-(5'-Phospho-D-Ribosylformimino)-5-Amino-1- (5''-Phospho-D-Ribosyl)-4-Imidazolecarboxamide Ketol-Isomerase | phosphoribosylformiminoaicar-phosphate ⇌ phosphoribulosylformimino-AICAR-phosphate | cytosol | 5.3.1.16 | - | -
L-Histidine Carboxy-Lyase (Histamine-Forming) | H+ + L-Histidine → Histamine + CO2 | cytosol | 4.1.1.22, 4.1.1.28 | - | -